One subsystem of Path2Models BMID000000140342, a genome-scale metabolic model of Corynebacterium resistens (strain DSM 45100 / JCM 12819 / GTC 2026): 1 reaction and 2 genes.
The model assigns no subsystems; reactions are grouped by the KEGG pathway of their KEGG reaction, so a group may be only a fragment of its pathway. Arrows are two-way because the pipeline did not curate directions.

1. chorismate hydroxymutase, EC 5.4.4.2, 5.4.99.6
   chorismate(2-) <=> isochorismate(2-)  (intracellular)
   Genes: CRES_1358 or MetaCyc_GIVW_1393_MONOMER
   KEGG R01717

Subsystem: Biosynthesis of siderophore group nonribosomal peptides